A KEGG organism pathway
Organism: Candidatus Portiera aleyrodidarum TV-BCN (Prokaryotes > Bacteria > other Gammaproteobacteria > Portiera)
The steps and any description are KEGG's general ones. This genome's genes are matched to them by orthology.

Reactions:
* alpha-D-Glucose => alpha-D-Glucose 6-phosphate. ATP + alpha-D-Glucose <=> ADP + alpha-D-Glucose 6-phosphate (R01786, EC 2.7.1.2). Catalysed by glucokinase: glk (PTV_215).

This pathway is Amino sugar and nucleotide sugar metabolism - Candidatus Portiera aleyrodidarum TV-BCN.
KEGG pathway plb00520
Class: Metabolism > Glycan biosynthesis and metabolism
